Clostridium ljungdahlii DSM 13528 (matthiaskoenig/cy3sbml): Exchange and demand reactions
Organism: Clostridium ljungdahlii DSM 13528
96 reactions.

Boundary reactions, cytosol, leaves the system: (2R,4S)-2-methyl-2,3,3,4-tetrahydroxytetrahydrofuran.

Boundary reactions, extracellular, leaves the system: Acetate; D-Alanine; D-Alanyl-D-alanine; Allantoin; L-Arabinose; alpha-L-Arabinan (3 subunits); L-Arginine; L-Asparagine; L-Aspartate; (R,R)-2,3-Butanediol; butanol; Butyrate (n-C4:0); L-Citrulline; Carbon monoxide; CO2; Cytosine; L-Cysteine; Ethanol; Formate; D-Galactose; D-Galactonate; D-Galacturonate; D-Glucose; D-Gluconate; D-Glucuronate; L-Glutamine; L-Glutamate; Glycine; Glycine betaine; Glycerol; H2; L-Histidine; L-Isoleucine; D-Lactate; L-Lactate; L-Leucine; L-Lysine; Maltose; Maltohexaose; Maltotriose; D-Mannose; L-Methionine; two linked disacharide tetrapeptide and tripeptide murein units (uncrosslinked, middle of chain); two linked disacharide tetrapeptide murein units (uncrosslinked, middle of chain); two disacharide linked murein units, tetrapeptide corsslinked tetrapeptide (A2pm->D-ala) (middle of chain); three disacharide linked murein units (tetrapeptide crosslinked tetrapeptide (A2pm->D-ala) & tetrapeptide corsslinked tetrapeptide (A2pm->D-ala)) (middle of chain); two linked disacharide pentapeptide and tripeptide murein units (uncrosslinked, middle of chain); two linked disacharide pentapeptide and tetrapeptide murein units (uncrosslinked, middle of chain); two linked disacharide pentapeptide murein units (uncrosslinked, middle of chain); three linked disacharide pentapeptide murein units (uncrosslinked, middle of chain); two disacharide linked murein units, pentapeptide corsslinked tripeptide (A2pm->A2pm) (middle of chain); two disacharide linked murein units, pentapeptide crosslinked tetrapeptide (A2pm->D-ala) (middle of chain); three disacharide linked murein units (pentapeptide crosslinked tetrapeptide (A2pm->D-ala) tetrapeptide corsslinked tetrapeptide (A2pm->D-ala)) (middle of chain); Nitrite; Nitrate; L-Proline; Putrescine; Pyridoxine; Pyruvate; D-Ribose; L-Rhamnose; D-Serine; L-Serine; Spermidine; Taurine; L-Tryptophan; Undecaprenyl-diphospho-N-acetylmuramoyl-(N-acetylglucosamine)-L-ala-D-glu-meso-2,6-diaminopimeloyl-D-ala-D-ala; Undecaprenyl diphosphate; Undecaprenyl phosphate; Uracil; L-Valine; Xanthine; D-Xylose.

Boundary reactions, extracellular, both ways: Biotin; Calcium; Chloride; Co2+; Cu2+; Fe2+; Folate; D-Fructose; H+; H2O; potassium; magnesium; Mn2+; Molybdate; Sodium; Ammonium; nickel; Phosphate; Riboflavin; Sulfate; Thiamin; Zinc.